Exchange and demand reactions in an organism or community that the file does not name
Subsystem of bin35.mdl (vicru93/Community-scale-metabolic-modelling-in-AD), a genome-scale metabolic model of an organism or community that the file does not name. It holds 85 reactions.

Boundary reactions, extracellular space, both ways: PPi; CO2; CoA; gly-pro-L; fe3; H2S; H2S2O3; NADP; L-Proline; Cys-Gly; gly-asp-L; Enterobactin; Co2+; Citrate; Nitrite; GSH; Na+; Cu2+; Gly-Leu; Sulfate; Methanol; tungstate; Thiamin; O2; Spermidine; Phosphate; Fe2+; Gly-Met; gly-glu-L; Putrescine; H+; Pb; met-L-ala-L; GMP; Cl-; L-Valine; L-Tryptophan; BIOT; Gly-Gln; gly-asn-L; chromate; Ca2+; S-Adenosyl-L-methionine; K+; Folate; Acetaldehyde; Gly-Phe; 4-Hydroxybenzoate; D-Lactate; Sulfite; Acetate; Ala-Leu; Fe-enterochlin; Zn2+; L-Serine; Ala-Ala; Ala-His; Formate; Gly-Tyr; AMP; L-Leucine; ala-L-glu-L; H2O; ala-L-Thr-L; Glycine; Cd2+; L-Arabinose; Tetrathionate; ala-L-asp-L; Uracil; L-alanylglycine; 5-Aminolevulinate; NH3; Pyruvate; Riboflavin; Mg; L-Isoleucine; Hg2+; Ethanol; Mn2+; H2; Ala-Gln; Gly-Cys.

Boundary reactions, cytosol, leaves the system: glycogen(n-1); Biomass.